One subsystem of Lactobacillus paracasei N1115 (Tjmoutinho/Lactobacillus), a genome-scale metabolic model of Lacticaseibacillus paracasei N1115: 8 reactions and 11 genes.
The model file names no subsystems; reactions are grouped by the subsystem or pathway that their identifiers have in BiGG, VMH, KEGG or MetaCyc, so a group may be only a fragment of its pathway.

reaction | equation | compartment | EC | gene rule | PMID
(S)-2-Methyl-3-oxopropanoyl-CoA:pyruvate carboxyltransferase | Pyruvate + D-methylmalonyl-CoA <=> Oxaloacetate + Propionyl-CoA | cytosol | 2.1.3.1 | 1446494_._3_._peg_._1318 | -
Malonyl-CoA:pyruvate carboxytransferase | Pyruvate + Malonyl-CoA <=> Acetyl-CoA + Oxaloacetate | cytosol | 2.1.3.1 | 1446494_._3_._peg_._1318 | -
propanoyl-CoA:formate C-propanoyltransferase | CoA + 2-Oxobutyrate <=> Formate + Propionyl-CoA | cytosol | 2.3.1.-, 2.3.1.54 | 1446494_._3_._peg_._1364 | -
propanoyl-CoA:phosphate propanoyltransferase | Phosphate + Propionyl-CoA <=> CoA + Propionyl phosphate | cytosol | 2.3.1.-, 2.3.1.222, 2.3.1.8 | 1446494_._3_._peg_._1793 | -
ATP:propanoate phosphotransferase | ATP + Propionate <=> ADP + Propionyl phosphate | cytosol | 2.7.2.1, 2.7.2.15 | 1446494_._3_._peg_._14 or 1446494_._3_._peg_._572 | -
3-oxopropanoate:NADP+ oxidoreductase (CoA-malonylating) | NADP + CoA + 3-Oxopropanoate <=> NADPH + H+ + Malonyl-CoA | cytosol | 1.2.1.-, 1.2.1.18, 1.2.1.75 | 1446494_._3_._peg_._2904 | -
(S)-Methylmalonyl-CoA hydrolase | H2O + D-methylmalonyl-CoA <=> CoA + H+ + Methylmalonate | cytosol | 3.1.2.17 | 1446494_._3_._peg_._775 | -
2-Hydroxybutyrate:NAD+ oxidoreductase | NAD + 2-Hydroxybutyrate <=> NADH + H+ + 2-Oxobutyrate | cytosol | 1.1.1.27 | 1446494_._3_._peg_._1458 or 1446494_._3_._peg_._2477 or 1446494_._3_._peg_._2533 or 1446494_._3_._peg_._426 | -

Genes: 1446494_._3_._peg_._1318, 1446494_._3_._peg_._1364, 1446494_._3_._peg_._2904, 1446494_._3_._peg_._1793, 1446494_._3_._peg_._14, 1446494_._3_._peg_._572, 1446494_._3_._peg_._775, 1446494_._3_._peg_._1458, 1446494_._3_._peg_._2477, 1446494_._3_._peg_._2533, 1446494_._3_._peg_._426

Subsystem: Propanoate metabolism